A KEGG organism pathway
Organism: Salmonella enterica subsp. enterica serovar 4,[5],12:i:- 08-1736 (Prokaryotes > Bacteria > Enterobacteria > Salmonella)
Projected from a reference pathway through KEGG orthologs, so not all of it need apply to this organism.

## Reaction sequence 1
1) Acetyl-CoA + Oxaloacetate <=> Citrate. Citrate + CoA <=> Acetyl-CoA + H2O + Oxaloacetate (R00351, EC 2.3.3.1, 2.3.3.5). Catalysed by citrate synthase: gltA (SE451236_09675); 2-methylcitrate synthase: SE451236_07855.
2) Citrate <=> cis-Aconitate. Citrate <=> cis-Aconitate + H2O (R01325, EC 4.2.1.3). Catalysed by aconitate hydratase: SE451236_14495; aconitate hydratase 2 / 2-methylisocitrate dehydratase: SE451236_06810.
3) cis-Aconitate <=> Isocitrate. Isocitrate <=> cis-Aconitate + H2O (R01900, EC 4.2.1.3). Catalysed by aconitate hydratase: SE451236_14495; aconitate hydratase 2 / 2-methylisocitrate dehydratase: SE451236_06810.
4) Isocitrate => Glyoxylate. Isocitrate <=> Succinate + Glyoxylate (R00479, EC 4.1.3.1). Catalysed by isocitrate/methylisocitrate lyase: SE451236_03950.
5) Acetyl-CoA + Glyoxylate <=> (S)-Malate. (S)-Malate + CoA <=> Acetyl-CoA + H2O + Glyoxylate (R00472, EC 2.3.3.9). Catalysed by malate synthase: SE451236_03945.
6) (S)-Malate <=> Oxaloacetate. (S)-Malate + NAD+ <=> Oxaloacetate + NADH + H+ (R00342, EC 1.1.1.37). Catalysed by malate dehydrogenase: SE451236_22910.

## Further reactions
- Acetyl-CoA => Acetoacetyl-CoA. 2 Acetyl-CoA <=> CoA + Acetoacetyl-CoA (R00238, EC 2.3.1.9). Catalysed by acetyl-CoA C-acetyltransferase: SE451236_21195.
- 2-Phosphoglycolate => Glycolate. 2-Phosphoglycolate + H2O <=> Glycolate + Orthophosphate (R01334, EC 3.1.3.18). Catalysed by phosphoglycolate phosphatase: SE451236_03495.
- Hydrogen peroxide => Oxygen. 2 Hydrogen peroxide <=> Oxygen + 2 H2O (R00009, EC 1.11.1.6). Catalysed by catalase: katE (SE451236_12460).
- Glycine => L-Serine. 5,10-Methylenetetrahydrofolate + Glycine + H2O <=> Tetrahydrofolate + L-Serine (R00945, EC 2.1.2.1). Catalysed by glycine hydroxymethyltransferase: glyA (SE451236_19000).
- Hydroxypyruvate => D-Glycerate. D-Glycerate + NAD+ <=> Hydroxypyruvate + NADH + H+ (R01388, EC 1.1.1.81). Catalysed by glyoxylate/hydroxypyruvate/2-ketogluconate reductase: SE451236_02690; glyoxylate/hydroxypyruvate reductase: ghrA (SE451236_11525).
- Hydroxypyruvate => D-Glycerate. D-Glycerate + NADP+ <=> Hydroxypyruvate + NADPH + H+ (R01392, EC 1.1.1.79, 1.1.1.81). Catalysed by glyoxylate/hydroxypyruvate/2-ketogluconate reductase: SE451236_02690; glyoxylate/hydroxypyruvate reductase: ghrA.
- Glycine => Ammonia. Glycine + Tetrahydrofolate + NAD+ <=> 5,10-Methylenetetrahydrofolate + Ammonia + CO2 + NADH + H+ (R01221, EC 1.4.1.27). Catalysed by glycine cleavage system P protein (glycine dehydrogenase): SE451236_21375; dihydrolipoyl dehydrogenase: SE451236_06790; glycine cleavage system T protein (aminomethyltransferase): gcvT (SE451236_21385); glycine cleavage system H protein: SE451236_21380.
- Glyoxylate => 2-Hydroxy-3-oxopropanoate. 2 Glyoxylate <=> 2-Hydroxy-3-oxopropanoate + CO2 (R00013, EC 4.1.1.47). Catalysed by tartronate-semialdehyde synthase: SE451236_08615.
- Formate <=> CO2. Formate + NAD+ <=> H+ + CO2 + NADH (R00519, EC 1.17.1.9). Catalysed by formate dehydrogenase major subunit: SE451236_00715, SE451236_00720; formate dehydrogenase iron-sulfur subunit: SE451236_00725; formate dehydrogenase subunit gamma: SE451236_00730.
- Glycolate <=> Glyoxylate. Glycolate + NADP+ <=> Glyoxylate + NADPH + H+ (R00465, EC 1.1.1.79). Catalysed by glyoxylate/hydroxypyruvate/2-ketogluconate reductase: SE451236_02690; glyoxylate/hydroxypyruvate reductase: ghrA.
- L-Glutamate => L-Glutamine. ATP + L-Glutamate + Ammonia <=> ADP + Orthophosphate + L-Glutamine (R00253, EC 6.3.1.2). Catalysed by glutamine synthetase: glnA (SE451236_00870).
- Hydroxypyruvate <=> 2-Hydroxy-3-oxopropanoate (R01394, EC 5.3.1.22). Catalysed by hydroxypyruvate isomerase: SE451236_08620.
- D-Glycerate <=> 2-Hydroxy-3-oxopropanoate. D-Glycerate + NAD+ <=> 2-Hydroxy-3-oxopropanoate + NADH + H+ (R01745, EC 1.1.1.60). Catalysed by 2-hydroxy-3-oxopropionate reductase: SE451236_08625, garR (SE451236_22365).
- D-Glycerate <=> 2-Hydroxy-3-oxopropanoate. D-Glycerate + NADP+ <=> 2-Hydroxy-3-oxopropanoate + NADPH + H+ (R01747, EC 1.1.1.60). Catalysed by 2-hydroxy-3-oxopropionate reductase: SE451236_08625, garR.
- D-Glycerate => 2-Phospho-D-glycerate. D-Glycerate + ATP <=> 2-Phospho-D-glycerate + ADP (R08572, EC 2.7.1.165). Catalysed by glycerate 2-kinase: SE451236_08650, SE451236_20895, SE451236_22360.
- Acetate => Acetyl-CoA. ATP + Acetate + CoA <=> AMP + Diphosphate + Acetyl-CoA (R00235, EC 6.2.1.1). Catalysed by acetyl-CoA synthetase: SE451236_04410.
- (R,R)-Tartaric acid <=> Oxaloacetate. (R,R)-Tartaric acid <=> Oxaloacetate + H2O (R00339, EC 4.2.1.32). Catalysed by L(+)-tartrate dehydratase alpha subunit: SE451236_22890; L(+)-tartrate dehydratase beta subunit: SE451236_22885.
- 4-Hydroxy-2-oxoglutarate <=> Pyruvate + Glyoxylate (R00470, EC 4.1.3.42). Catalysed by 2-dehydro-3-deoxyphosphogluconate aldolase / (4S)-4-hydroxy-2-oxoglutarate aldolase: SE451236_15365.
- N-Formylderivatives => Formate. 10-Formyltetrahydrofolate + H2O <=> Formate + Tetrahydrofolate (R00944, EC 3.5.1.10). Catalysed by formyltetrahydrofolate deformylase: SE451236_14720.
- Ethylene glycol <=> Glycolaldehyde. Ethylene glycol + NAD+ <=> Glycolaldehyde + NADH + H+ (R01781, EC 1.1.1.77). Catalysed by lactaldehyde reductase: SE451236_20960.

## Compounds on the reference map, across all species
Oxygen; CO2; Ammonia; Pyruvate; Acetyl-CoA; L-Glutamate; 2-Oxoglutarate; Hydrogen peroxide; Acetate; Oxaloacetate; Glycine; Succinate; Glyoxylate; Formate; L-Glutamine; L-Serine; Succinyl-CoA; Propanoyl-CoA; Glycerone phosphate; Butanoyl-CoA; (S)-Malate; Citrate; Glycolate; Hydroxypyruvate; 3-Phospho-D-glycerate; Oxalate; D-Glycerate; Glycolaldehyde; Isocitrate; Oxalyl-CoA; Acetoacetyl-CoA; cis-Aconitate; meso-Tartaric acid; 2-Phospho-D-glycerate; (S)-Methylmalonyl-CoA; Formyl-CoA; Crotonoyl-CoA; Pentanoyl-CoA; (R,R)-Tartaric acid; Dihydroxyfumarate; 2-Phosphoglycolate; 4-Hydroxy-2-oxoglutarate; 2-Hydroxy-3-oxopropanoate; D-Ribulose 1,5-bisphosphate; (R)-Methylmalonyl-CoA; Ethylene glycol; Mesaconate; 3-Ethylmalate; 3-Oxalomalate; 3-Propylmalate; Formyl phosphate; 2-Hydroxy-3-oxoadipate; 2-Hydroxy-3-oxosuccinate; trans-2,3-Epoxysuccinate; (R)-3-Hydroxybutanoyl-CoA; L-threo-3-Methylaspartate; L-Malyl-CoA; L-erythro-3-Methylmalyl-CoA; 2-Methylfumaryl-CoA; N-Formylderivatives; (2S)-Ethylmalonyl-CoA; (2S)-Methylsuccinyl-CoA; (2R)-Ethylmalonyl-CoA; D-Ribulose 1-phosphate

Name of this pathway: Glyoxylate and dicarboxylate metabolism - Salmonella enterica subsp. enterica serovar 4,[5],12:i:- 08-1736
KEGG pathway seen00630
Class: Metabolism > Carbohydrate metabolism

## Modules complete in this genome
- Glyoxylate cycle (M00012)
- Glycine cleavage system (M00621)

## Related pathways
- Glycolysis / Gluconeogenesis; Citrate cycle (TCA cycle); Pentose phosphate pathway; Ascorbate and aldarate metabolism; Fatty acid degradation; Purine metabolism; Alanine, aspartate and glutamate metabolism; Glycine, serine and threonine metabolism; Pyruvate metabolism; Vitamin B6 metabolism; Nitrogen metabolism
